Cardiolipin Biosynthesis CL(22:6(4Z,7Z,10Z,13Z,16Z,19Z)/18:2(9Z,12Z)/14:0/22:5(4Z,7Z,10Z,13Z,16Z)) (SMP0243601)

Organism: Homo sapiens
Category: Metabolite Pathway / Metabolic

Description
Cardiolipin (CL) is an important component of the inner mitochondrial membrane where it constitutes about 20% of the total lipid composition. It is essential for the optimal function of numerous enzymes that are involved in mitochondrial energy metabolism (Wikipedia). Cardiolipin biosynthesis occurs mainly in the mitochondria, but there also exists an alternative synthesis route for CDP-diacylglycerol that takes place in the endoplasmic reticulum. This second route may supplement this pathway. All membrane-localized enzymes are coloured dark green in the image. First, dihydroxyacetone phosphate (or glycerone phosphate) from glycolysis is used by the cytosolic enzyme glycerol-3-phosphate dehydrogenase [NAD(+)] to synthesize sn-glycerol 3-phosphate. Second, the mitochondrial outer membrane enzyme glycerol-3-phosphate acyltransferase esterifies an acyl-group to the sn-1 position of sn-glycerol 3-phosphate to form 1-acyl-sn-glycerol 3-phosphate (lysophosphatidic acid or LPA). Third, the enzyme 1-acyl-sn-glycerol-3-phosphate acyltransferase converts LPA into phosphatidic acid (PA or 1,2-diacyl-sn-glycerol 3-phosphate) by esterifying an acyl-group to the sn-2 position of the glycerol backbone. PA is then transferred to the inner mitochondrial membrane to continue cardiolipin synthesis. Fourth, magnesium-dependent phosphatidate cytidylyltransferase catalyzes the conversion of PA into CDP-diacylglycerol. Fifth, CDP-diacylglycerol--glycerol-3-phosphate 3-phosphatidyltransferase synthesizes phosphatidylglycerophosphate (PGP). Sixth, phosphatidylglycerophosphatase and protein-tyrosine phosphatase dephosphorylates PGP to form phosphatidylglycerol (PG). Last, cardiolipin synthase catalyzes the synthesis of cardiolipin by transferring a phosphatidyl group from a second CDP-diacylglycerol to PG. It requires a divalent metal cation cofactor.

Proteins
Glycerol-3-phosphate dehydrogenase [NAD(+)], cytoplasmic (GPD1, P21695); 1-Acyl-sn-glycerol-3-phosphate acyltransferase epsilon (AGPAT5, Q9NUQ2); Phosphatidate cytidylyltransferase 2 (CDS2, O95674); CDP-diacylglycerol--glycerol-3-phosphate 3-phosphatidyltransferase, mitochondrial (PGS1, Q32NB8); Phosphatidylglycerophosphatase and protein-tyrosine phosphatase 1 (PTPMT1, Q8WUK0); Cardiolipin synthase (CRLS1, Q9UJA2); Glycerol-3-phosphate acyltransferase

Genes in the diagram
GPAM

Metabolites
CDP-DG(22:6(4Z,7Z,10Z,13Z,16Z,19Z)/18:2(9Z,12Z)); Coenzyme A; Cytidine monophosphate; Cytidine triphosphate; Dihydroxyacetone phosphate; Docosahexaenoyl-CoA; Glycerol 3-phosphate; Hydrogen Ion; Linoleoyl-CoA; LysoPA(22:6(4Z,7Z,10Z,13Z,16Z,19Z)/0:0); NAD; NADH; PA(22:6(4Z,7Z,10Z,13Z,16Z,19Z)/18:2(9Z,12Z)); PG(16:0/16:0); PGP(22:6(4Z,7Z,10Z,13Z,16Z,19Z)/18:2(9Z,12Z)); Phosphate; Pyrophosphate; Water

Reactions among these elements
1. Dihydroxyacetone phosphate + NADH => Glycerol 3-phosphate + NAD; catalysed by Glycerol-3-phosphate dehydrogenase [NAD(+)], cytoplasmic (GPD1)
2. Docosahexaenoyl-CoA + Glycerol 3-phosphate => Coenzyme A + LysoPA(22:6(4Z,7Z,10Z,13Z,16Z,19Z)/0:0); catalysed by Glycerol-3-phosphate acyltransferase (GPAM)
3. LysoPA(22:6(4Z,7Z,10Z,13Z,16Z,19Z)/0:0) + Linoleoyl-CoA => PA(22:6(4Z,7Z,10Z,13Z,16Z,19Z)/18:2(9Z,12Z)) + Coenzyme A; catalysed by 1-Acyl-sn-glycerol-3-phosphate acyltransferase epsilon (AGPAT5)
4. Cytidine triphosphate + PA(22:6(4Z,7Z,10Z,13Z,16Z,19Z)/18:2(9Z,12Z)) => Pyrophosphate + CDP-DG(22:6(4Z,7Z,10Z,13Z,16Z,19Z)/18:2(9Z,12Z)); catalysed by Phosphatidate cytidylyltransferase 2 (CDS2)
5. CDP-DG(22:6(4Z,7Z,10Z,13Z,16Z,19Z)/18:2(9Z,12Z)) + Glycerol 3-phosphate => PGP(22:6(4Z,7Z,10Z,13Z,16Z,19Z)/18:2(9Z,12Z)) + Cytidine monophosphate; catalysed by CDP-diacylglycerol--glycerol-3-phosphate 3-phosphatidyltransferase, mitochondrial (PGS1)

References
PMID 16678169, PMID 21173190, PMID 22409430, PMID 18238778, PMID 24549054, PMID 7772607, PMID 14702039, PMID 17974005